Pyruvate metabolism in Bacteroides intestinalis KLE1704
Subsystem of AGORA2 Bacteroides intestinalis KLE1704, a genome-scale metabolic model of Bacteroides intestinalis KLE1704, version 2.01. It holds 13 reactions and 16 genes.

1. acetate kinase, EC 2.7.2.1
   Acetate + ATP ⇌ Acetyl phosphate + ADP  (cytosol)
   Genes: Bacteroides_intestinalis_KLE1704__.RAST.CDS.4462

2. phosphotransacetylase, EC 2.3.1.8
   Acetyl-CoA + phosphate ⇌ Acetyl phosphate + CoA  (cytosol)
   Genes: Bacteroides_intestinalis_KLE1704__.RAST.CDS.4463

3. alcohol dehydrogenase (glycerol), EC 1.1.1.1
   D-Glyceraldehyde + H+ + NADH ⇌ Glycerol + NAD+  (cytosol)
   Genes: Bacteroides_intestinalis_KLE1704__.RAST.CDS.5480 or Bacteroides_intestinalis_KLE1704__.RAST.CDS.1046

4. alcohol dehydrogenase (butanol), EC 1.1.1.-
   butanol + NAD+ ⇌ Butanal + H+ + NADH  (cytosol)
   Genes: (Bacteroides_intestinalis_KLE1704__.RAST.CDS.1032 or Bacteroides_intestinalis_KLE1704__.RAST.CDS.892) and unknown gene

5. D-Lactate dehydrogenase irreversible, EC 1.1.2.4, 1.1.2.5
   2 Ferricytochrome c + D-lactate → 2 Ferrocytochrome C + 2 H+ + Pyruvate  (cytosol)
   Genes: Bacteroides_intestinalis_KLE1704__.RAST.CDS.5589

6. D-Lactate Dehydrogenase, EC 1.1.1.28
   D-lactate + NAD+ ⇌ H+ + NADH + Pyruvate  (cytosol)
   Genes: Bacteroides_intestinalis_KLE1704__.RAST.CDS.5589

7. pyruvate formate lyase, EC 2.3.1.54
   CoA + Pyruvate → Acetyl-CoA + Formate  (cytosol)
   Genes: Bacteroides_intestinalis_KLE1704__.RAST.CDS.5485 or (Bacteroides_intestinalis_KLE1704__.RAST.CDS.2629 or Bacteroides_intestinalis_KLE1704__.RAST.CDS.5484)

8. Acetyl-CoA:carbon-dioxide ligase (ADP-forming), EC 6.4.1.2
   Acetyl-CoA + Carboxybiotin-carboxyl-carrier protein → Holocarboxylase (biotin covalent bound to Lys residue of apoC) + Malonyl-CoA  (cytosol)
   Genes: Bacteroides_intestinalis_KLE1704__.RAST.CDS.95 and Bacteroides_intestinalis_KLE1704__.RAST.CDS.95

9. Pyruvate-flavodoxin oxidoreductase (EC 1.2.7.-), EC 1.2.7.1
   Acetyl-CoA + CO2 + Reduced ferredoxin ⇌ CoA + Oxidized ferredoxin + H+ + Pyruvate  (cytosol)
   Genes: Bacteroides_intestinalis_KLE1704__.RAST.CDS.444

10. D-lactate dehydrogenase, EC 1.1.2.4
   D-lactate + Ubiquinone-8 → Pyruvate + Ubiquinol-8  (cytosol)
   Genes: Bacteroides_intestinalis_KLE1704__.RAST.CDS.5589

11. Malic Enzyme (NADP), EC 1.1.1.40
   L-malate + NADP+ → CO2 + NADPH + Pyruvate  (cytosol)
   Genes: Bacteroides_intestinalis_KLE1704__.RAST.CDS.395

12. Methylglyoxal Synthase, EC 4.2.3.3
   Dihydroxyacetone phosphate → methylglyoxal + phosphate  (cytosol)
   Genes: Bacteroides_intestinalis_KLE1704__.RAST.CDS.5067 or Bacteroides_intestinalis_KLE1704__.RAST.CDS.2311

13. Lactoylglutathione Lyase, EC 4.4.1.5
   Reduced glutathione + methylglyoxal → (R)-S-lactoylglutathionate(1-)  (cytosol)
   Genes: Bacteroides_intestinalis_KLE1704__.RAST.CDS.5585

Genes: Bacteroides_intestinalis_KLE1704__.RAST.CDS.95, Bacteroides_intestinalis_KLE1704__.RAST.CDS.4462, Bacteroides_intestinalis_KLE1704__.RAST.CDS.5480, Bacteroides_intestinalis_KLE1704__.RAST.CDS.1046, Bacteroides_intestinalis_KLE1704__.RAST.CDS.1032, Bacteroides_intestinalis_KLE1704__.RAST.CDS.892, Bacteroides_intestinalis_KLE1704__.RAST.CDS.5589, Bacteroides_intestinalis_KLE1704__.RAST.CDS.5585, Bacteroides_intestinalis_KLE1704__.RAST.CDS.395, Bacteroides_intestinalis_KLE1704__.RAST.CDS.5067, Bacteroides_intestinalis_KLE1704__.RAST.CDS.2311, Bacteroides_intestinalis_KLE1704__.RAST.CDS.5485, Bacteroides_intestinalis_KLE1704__.RAST.CDS.2629, Bacteroides_intestinalis_KLE1704__.RAST.CDS.5484, Bacteroides_intestinalis_KLE1704__.RAST.CDS.444, Bacteroides_intestinalis_KLE1704__.RAST.CDS.4463